Sinorhizobium_meliloti_1021_SEED_model (diCenzo-GC/S_meliloti_TnSeq_redundancy): Fructose and mannose metabolism
Organism: Sinorhizobium meliloti 1021
8 reactions and 11 genes.
The model file names no subsystems; reactions are grouped by the subsystem or pathway that their identifiers have in BiGG, VMH, KEGG or MetaCyc, so a group may be only a fragment of its pathway.

1. GDP:D-mannose-1-phosphate guanylyltransferase, EC 2.7.7.22
   D-Mannose1-phosphate + GDP ⇌ H+ + Phosphate + GDP-mannose  (cytosol_0)
   Genes: smb21082

2. D-Fructose 1-phosphate D-glyceraldehyde-3-phosphate-lyase, EC 4.1.2.13
   D-fructose-1-phosphate ⇌ D-Glyceraldehyde + Glycerone-phosphate  (cytosol_0)
   Genes: smb21192 or smb20199

3. L-Rhamnulose-1-phosphate lactaldehyde-lyase, EC 4.1.2.19
   L-Rhamnulose 1-phosphate ⇌ L-Lactaldehyde + Glycerone-phosphate  (cytosol_0)
   Genes: smc02322 and smc02322

4. L-Rhamnose ketol-isomerase, EC 5.3.1.14
   L-Rhamnose ⇌ L-Rhamnulose  (cytosol_0)
   Genes: smc02321

5. ATP:L-rhamnulose 1-phosphotransferase, EC 2.7.1.5
   ATP + L-Rhamnulose ⇌ L-Rhamnulose 1-phosphate + ADP  (cytosol_0)
   Genes: smb20489

6. ATP:L-rhamnulose 1-phosphotransferase, EC 2.7.1.5
   ATP + L-Rhamnulose ⇌ ADP + L-Rhamnulose 1-phosphate  (cytosol_0)
   Genes: smc03003

7. D-Glucitol:NAD+ 2-oxidoreductase, EC 1.1.1.15
   NAD + Sorbitol ⇌ H+ + NADH + D-Fructose  (cytosol_0)
   Genes: sma1417 or smc02771 or smc01214

8. D-Mannitol:NAD+ 2-oxidoreductase, EC 1.1.1.11
   D-Mannitol + NAD ⇌ H+ + NADH + D-Fructose  (cytosol_0)
   Genes: smc01500